Pyruvate metabolism in an organism or community that the file does not name
Subsystem of Model Exported from COBRA Toolbox (emilpaulitz/PCM), a genome-scale metabolic model of an organism or community that the file does not name. It holds 19 reactions and 44 genes.

- NADP+ + Malate -> NADPH + CO2, carbon dioxide + Pyruvate in the chloroplast. (S)-Malate:NADP+ oxidoreductase(oxaloacetate-decarboxylating) (EC 1.1.1.40), encoded by LOC117857444 or lcl_NC_048267.1_prot_XP_034596642.1_3448.
- 2 Pyruvate + H+, proton -> CO2, carbon dioxide + 2-Acetolactate in the chloroplast. pyruvate:pyruvate acetaldehydetransferase (decarboxylating); (EC 2.2.1.6), encoded by LOC117852066.
- Adenosine 5-triphosphate + Orthophosphate + Pyruvate -> Diphosphate, Pyrophosphate + Adenosine 5-monophosphate + Phosphoenolpyruvate + H+, proton in the chloroplast. ATP:pyruvate,phosphate phosphotransferase (EC 2.7.9.1), encoded by LOC117850669.
- CoA + Acetyl adenylate <-> Adenosine 5-monophosphate + [FA0705] CoA 2:0 [Acetyl coenzyme A] + 2 H+, proton in the chloroplast. acetyl adenylate:CoA acetyltransferase (EC 6.2.1.1), encoded by LOC117863378 or lcl_NC_048263.1_prot_XP_034590640.1_2049 or lcl_NC_048269.1_prot_XP_034602941.1_989.
- H2O, water + [FA0705] CoA 2:0 [Acetyl coenzyme A] + 3-Methyl-2-oxobutanoate -> CoA + H+, proton + alpha-Isopropylmalate in the chloroplast. acetyl-CoA:3-methyl-2-oxobutanoate C-acetyltransferase (thioester-hydrolysing, carboxymethyl-forming); (EC 2.3.3.13), encoded by LOC117833449 or LOC117864289.
- Oxaloacetate + H+, proton -> CO2, carbon dioxide + Pyruvate in the chloroplast. oxaloacetate carboxy-lyase (pyruvate-forming) (EC 1.1.1.40, 4.1.1.112), encoded by LOC117857444 or lcl_NC_048267.1_prot_XP_034596642.1_3448.
- H2O, water + Adenosine 5-triphosphate + Pyruvate -> Orthophosphate + Adenosine 5-monophosphate + Phosphoenolpyruvate + 2 H+, proton in the chloroplast. ATP:pyruvate,water phosphotransferase (EC 2.7.9.2), encoded by GRMZM2G412611_T01.CDS. Evidence and GPR from Uniprot or BRENDA
- Phosphoenolpyruvate + 2 H+, proton + NDP -> Pyruvate + Nucleoside triphosphate in the chloroplast. NTP:pyruvate O2-phosphotransferase (EC 2.7.1.40), encoded by (At1g32440 and (lcl_NC_048264.1_prot_XP_034582434.1_668 or lcl_NC_048271.1_prot_XP_034575845.1_584)) or ((lcl_NC_048264.1_prot_XP_034582434.1_668 or lcl_NC_048271.1_prot_XP_034575845.1_584) and lcl_NC_048267.1_prot_XP_034596223.1_2892).
- Adenosine 5-triphosphate + Pyruvate + Bicarbonate -> Adenosine 5-diphosphate + Orthophosphate + Oxaloacetate + H+, proton in the chloroplast. pyruvate:carbon-dioxide ligase (ADP-forming) (EC 6.4.1.1), encoded by Potri.010G183200 or Potri.008G074100. Evidence and GPR from Uniprot or BRENDA
- NADP+ + Malate <-> NADPH + Oxaloacetate + H+, proton in the chloroplast. (S)-malate:NADP+ oxidoreductase (EC 1.1.1.82), encoded by LOC117842197 or LOC117859844 or lcl_NC_048268.1_prot_XP_034598914.1_2780.
- Adenosine 5-triphosphate + Acetate + 2 H+, proton <-> Diphosphate, Pyrophosphate + Acetyl adenylate in the chloroplast. ATP:acetate adenylyltransferase (EC 6.2.1.1), encoded by LOC117863378 or lcl_NC_048263.1_prot_XP_034590640.1_2049 or lcl_NC_048269.1_prot_XP_034602941.1_989.
- NAD+ + Enzyme N6-(dihydrolipoyl)lysine <-> NADH + H+, proton + Enzyme N6-(lipoyl)lysine in the chloroplast. enzyme N6-(dihydrolipoyl)lysine:NAD+ oxidoreductase (EC 1.8.1.4), encoded by lcl_NC_048269.1_prot_XP_034604989.1_2888 and lcl_NC_048267.1_prot_XP_034595912.1_1845 and At2g35370 and lcl_NC_048267.1_prot_XP_034595004.1_3344.
- (R)-S-Lactoylglutathione <-> Glutathione + H+, proton + Methylglyoxal in the chloroplast. (R)-S-Lactoylglutathione methylglyoxal-lyase (isomerizing) (EC 4.4.1.5), encoded by LOC117835059 or LOC117848269 or LOC117865062 or lcl_NC_048263.1_prot_XP_034570339.1_1441 or lcl_NC_048265.1_prot_XP_034585499.1_931.
- 2 [FA0705] CoA 2:0 [Acetyl coenzyme A] + 4 H+, proton <-> CoA + Acetoacetyl-CoA in the chloroplast. acetyl-CoA:acetyl-CoA C-acetyltransferase (EC 2.3.1.16, 2.3.1.9), encoded by lcl_NC_048269.1_prot_XP_034604950.1_3334 or lcl_NC_048269.1_prot_XP_034604952.1_3335. Evidence and GPR from Uniprot or BRENDA
- NAD+ + (S)-Lactate <-> NADH + Pyruvate + 2 H+, proton in the chloroplast. (S)-lactate:NAD+ oxidoreductase (EC 1.1.1.27), encoded by Potri.003G111200 or Potri.001G122400. Evidence and GPR from Uniprot or BRENDA
- H2O, water + NAD+ + Methylglyoxal -> NADH + Pyruvate + 2 H+, proton in the chloroplast. pyruvaldehyde:NAD+ oxidoreductase; (EC 1.2.1.22, 1.2.1.23), encoded by lcl_NC_048270.1_prot_XP_034568800.1_691. Evidence and GPR from Uniprot or BRENDA
- H2O, water + NADP+ + Methylglyoxal -> NADPH + Pyruvate + 2 H+, proton in the chloroplast. 2-oxopropanal:NADP+ oxidoreductase (EC 1.2.1.49), encoded by lcl_NC_048270.1_prot_XP_034568800.1_691. Evidence and GPR from Uniprot or BRENDA
- 2-(alpha-Hydroxyethyl)thiamine diphosphate + Enzyme N6-(lipoyl)lysine <-> ThPP, Thiamine pyrophosphate + (R)-N6-(S8-acetyldihydrolipoyl)-L-lysine residue in the chloroplast. 2-(alpha-Hydroxyethyl)thiamine diphosphate:lipoamide (EC 1.2.4.1), encoded by LOC117837105 or LOC117838845 or LOC117849562 or LOC117851511 or lcl_NC_048265.1_prot_XP_034587037.1_4338 or lcl_NC_048271.1_prot_XP_034572581.1_1679 or lcl_NC_048271.1_prot_XP_034572582.1_1678 or lcl_NC_048271.1_prot_XP_034574916.1_301.
- Quinone + Succinate -> 2 H+, proton + Fumarate + Hydroquinone in the chloroplast. succinate:quinone oxidoreductase (EC 1.3.5.1), encoded by LOC117860381 or lcl_NC_048268.1_prot_XP_034599547.1_941 or lcl_NC_048268.1_prot_XP_034599548.1_940. Imported from aragem model, gpr from Uniprot